Cardiolipin Biosynthesis CL(11:0/15:0/i-18:0/i-19:0) (SMP0609840)

Organism: Rattus norvegicus
Category: Metabolite Pathway / Metabolic
Propagated by homology from SMP0184590

Description:
Cardiolipin (CL) is an important component of the inner mitochondrial membrane where it constitutes about 20% of the total lipid composition. It is essential for the optimal function of numerous enzymes that are involved in mitochondrial energy metabolism (Wikipedia). Cardiolipin biosynthesis occurs mainly in the mitochondria, but there also exists an alternative synthesis route for CDP-diacylglycerol that takes place in the endoplasmic reticulum. This second route may supplement this pathway. All membrane-localized enzymes are coloured dark green in the image. First, dihydroxyacetone phosphate (or glycerone phosphate) from glycolysis is used by the cytosolic enzyme glycerol-3-phosphate dehydrogenase [NAD(+)] to synthesize sn-glycerol 3-phosphate. Second, the mitochondrial outer membrane enzyme glycerol-3-phosphate acyltransferase esterifies an acyl-group to the sn-1 position of sn-glycerol 3-phosphate to form 1-acyl-sn-glycerol 3-phosphate (lysophosphatidic acid or LPA). Third, the enzyme 1-acyl-sn-glycerol-3-phosphate acyltransferase converts LPA into phosphatidic acid (PA or 1,2-diacyl-sn-glycerol 3-phosphate) by esterifying an acyl-group to the sn-2 position of the glycerol backbone. PA is then transferred to the inner mitochondrial membrane to continue cardiolipin synthesis. Fourth, magnesium-dependent phosphatidate cytidylyltransferase catalyzes the conversion of PA into CDP-diacylglycerol. Fifth, CDP-diacylglycerol--glycerol-3-phosphate 3-phosphatidyltransferase synthesizes phosphatidylglycerophosphate (PGP). Sixth, phosphatidylglycerophosphatase and protein-tyrosine phosphatase dephosphorylates PGP to form phosphatidylglycerol (PG). Last, cardiolipin synthase catalyzes the synthesis of cardiolipin by transferring a phosphatidyl group from a second CDP-diacylglycerol to PG. It requires a divalent metal cation cofactor.

References:
PMID 15057822, PMID 22673903, PMID 15489334, PMID 15632090